Path2Models BMID000000140433: Polyketide sugar unit biosynthesis
Organism: Brachyspira pilosicoli (strain ATCC BAA-1826 / 95/1000)
2 reactions and 3 genes.
The model assigns no subsystems; reactions are grouped by the KEGG pathway of their KEGG reaction, so a group may be only a fragment of its pathway. Arrows are two-way because the pipeline did not curate directions.

reaction | equation | compartment | EC | gene rule | PMID
MNXR5009_i: dTDPglucose 4,6-hydro-lyase | H2O + dTDP-4-dehydro-6-deoxy-alpha-D-glucose <=> dTDP-alpha-D-glucose | intracellular | 4.2.1.46 | BP951000_RS05650 | -
MNXR31449_i: dTTP:alpha-D-glucose-1-phosphate thymidylyltransferase | H(+) + diphosphate(3-) + dTDP-alpha-D-glucose <=> H(+) + dTTP(3-) + alpha-D-glucose 1-phosphate(2-) | intracellular | 2.7.7.24, 2.7.7.33 | BP951000_RS08335 or MetaCyc_GHZ5_1684_MONOMER | -